Histidine metabolism in Burkholderiales bacterium YL45
Subsystem of AGORA2 Burkholderiales bacterium YL45, a genome-scale metabolic model of Burkholderiales bacterium YL45, version 2.01. It holds 11 reactions and 14 genes.

1. ATP phosphoribosyltransferase (ATPPRT), EC 2.4.2.17
   ATP + 5-Phospho-alpha-D-ribose 1-diphosphate → Diphosphate + 1-(5-Phosphoribosyl)-ATP  (cytosol)
   Genes: A4V04_RS12615 or (A4V04_RS00315 and unknown gene)

2. phosphoribosyl-ATP pyrophosphatase (PRATPP), EC 3.6.1.31
   H2O + 1-(5-Phosphoribosyl)-ATP → H+ + Diphosphate + 1-(5-Phosphoribosyl)-AMP  (cytosol)
   Genes: A4V04_RS12580 and A4V04_RS12585

3. phosphoribosyl-AMP cyclohydrolase (PRAMPC), EC 3.5.4.19
   H2O + 1-(5-Phosphoribosyl)-AMP → 1-(5-Phosphoribosyl)-5-[(5-phosphoribosylamino)methylideneamino]imidazole-4-carboxamide  (cytosol)
   Genes: A4V04_RS12585 and A4V04_RS12580

4. 1-(5-phosphoribosyl)-5-[(5-phosphoribosylamino)methylideneamino)imidazole-4-carboxamide isomerase (PRMICI), EC 5.3.1.16
   1-(5-Phosphoribosyl)-5-[(5-phosphoribosylamino)methylideneamino]imidazole-4-carboxamide ⇌ 5-[(5-phospho-1-deoxyribulos-1-ylamino)methylideneamino]-1-(5-phosphoribosyl)imidazole-4-carboxamide  (cytosol)
   Genes: A4V04_RS12595

5. Imidazole-glycerol-3-phosphate synthase (IG3PS), EC 2.4.2.-
   L-glutamine + 5-[(5-phospho-1-deoxyribulos-1-ylamino)methylideneamino]-1-(5-phosphoribosyl)imidazole-4-carboxamide → 5-Amino-1-(5-Phospho-D-ribosyl)imidazole-4-carboxamide + D-erythro-1-(Imidazol-4-yl)glycerol 3-phosphate + L-glutamate + H+  (cytosol)
   Genes: A4V04_RS12590 and A4V04_RS12600

6. imidazoleglycerol-phosphate dehydratase (IGPDH), EC 4.2.1.19
   D-erythro-1-(Imidazol-4-yl)glycerol 3-phosphate → H2O + 3-(Imidazol-4-yl)-2-oxopropyl phosphate  (cytosol)
   Genes: A4V04_RS12605

7. Histidinol-phosphate aminotransferase (EC 2.6.1.9) (HSTPTr)
   2-Oxoglutarate + L-Histidinol phosphate ⇌ L-glutamate + 3-(Imidazol-4-yl)-2-oxopropyl phosphate  (cytosol)
   Genes: (A4V04_RS02655 or A4V04_RS01490) and A4V04_RS01490

8. histidinol-phosphatase (HISTP), EC 3.1.3.15
   H2O + L-Histidinol phosphate → L-Histidinol + phosphate  (cytosol)
   Genes: A4V04_RS08915

9. L-histidinol:NAD+ oxidoreductase (HISTDOX)
   L-Histidinol + NAD+ ⇌ H+ + L-Histidinal + NADH  (cytosol)
   Genes: A4V04_RS12610

10. L-histidinal:NAD+ oxidoreductase (HISTLOX)
   H2O + L-Histidinal + NAD+ → 2 H+ + L-histidine + NADH  (cytosol)
   Genes: A4V04_RS12610

11. Histidase (HISD), EC 4.3.1.3
   L-histidine → Ammonium + Urocanate  (cytosol)
   Genes: A4V04_RS08715 or A4V04_RS10580